Andres (Talon-Jost/SynCom): protocatechuate degradation I (meta-cleavage pathway)
Organism: an organism or community that the file does not name
8 reactions and 25 genes.

1. 4-hydroxy-4-methyl-2-oxoglutarate pyruvate-lyase (pyruvate-forming), EC 4.1.3.17
   Parapyruvate <-> 2 Pyruvate  (cytosol)
   Genes: gnl_DSMZ_unitig_0_quiver_consensus_2038222_2038704

2. 4-carboxy-4-hydroxy-2-oxoadipate oxaloacetate-lyase (pyruvate-forming), EC 4.1.3.17
   4-Carboxy-4-hydroxy-2-oxoadipate <-> Pyruvate + Oxaloacetate  (cytosol)
   Genes: gnl_DSMZ_unitig_0_quiver_consensus_2038222_2038704

3. 4-oxalcitromalate aldolase, EC 4.1.3.17
   4-oxalcitromalate <-> Pyruvate + Oxaloacetate  (cytosol)
   Genes: gnl_DSMZ_unitig_0_quiver_consensus_2038222_2038704

4. D-4-Hydroxy-2-oxoglutarate glyoxylate-lyase, EC 4.1.1.112, 4.1.1.3, 7.2.4.2
   (2R)-2-hydroxy-4-oxopentanedioate <-> Pyruvate + Glyoxalate  (cytosol)
   Genes: gnl_DSMZ_unitig_0_quiver_consensus_6969781_6967994 or gnl_DSMZ_unitig_0_quiver_consensus_5267955_5267329

5. oxaloacetate carboxy-lyase (pyruvate-forming), EC 4.1.1.112, 4.1.1.3, 7.2.4.2
   H+ + Oxaloacetate -> CO2 + Pyruvate  (cytosol)
   Genes: gnl_DSMZ_unitig_0_quiver_consensus_6969781_6967994 or gnl_DSMZ_unitig_0_quiver_consensus_521576_522781

6. methyloxaloacetate carboxy-lyase (2-oxobutanoate-forming), EC 4.1.1.112, 4.1.1.3, 7.2.4.2
   H+ + Methyloxaloacetate -> CO2 + 2-Oxobutyrate  (cytosol)
   Genes: gnl_DSMZ_unitig_0_quiver_consensus_6969781_6967994

7. 5-carboxymethyl-2-hydroxymuconic-semialdehyde:NAD+ oxidoreductase, EC 1.2.1.60
   H2O + NAD + 5-Carboxymethyl-2-hydroxymuconic semialdehyde <-> 2 H+ + NADH + 5-Carboxymethyl-2-hydroxymuconate  (cytosol)
   Genes: gnl_DSMZ_unitig_0_quiver_consensus_1266793_1265372 or gnl_DSMZ_unitig_0_quiver_consensus_1271596_1270181 or gnl_DSMZ_unitig_0_quiver_consensus_2336076_2337554 or gnl_DSMZ_unitig_0_quiver_consensus_240730_242166 or gnl_DSMZ_unitig_0_quiver_consensus_2675802_2677316 or gnl_DSMZ_unitig_0_quiver_consensus_3129301_3130752 or gnl_DSMZ_unitig_0_quiver_consensus_3474543_3475964 or gnl_DSMZ_unitig_0_quiver_consensus_3929091_3930473 or gnl_DSMZ_unitig_0_quiver_consensus_398703_397282 or gnl_DSMZ_unitig_0_quiver_consensus_4062040_4060589 or gnl_DSMZ_unitig_0_quiver_consensus_4098407_4096932 or gnl_DSMZ_unitig_0_quiver_consensus_4192410_4190968 or gnl_DSMZ_unitig_0_quiver_consensus_4339104_4340543 or gnl_DSMZ_unitig_0_quiver_consensus_5575875_5574460 or gnl_DSMZ_unitig_0_quiver_consensus_5932829_5931387 or gnl_DSMZ_unitig_0_quiver_consensus_6231957_6233459 or gnl_DSMZ_unitig_0_quiver_consensus_6529508_6530965 or gnl_DSMZ_unitig_0_quiver_consensus_6859512_6858040 or gnl_DSMZ_unitig_0_quiver_consensus_819159_820610 or gnl_DSMZ_unitig_0_quiver_consensus_839521_840966

8. 2-Hydroxy-2-hydropyrone-4,6-dicarboxylate lyase (decyclizing), EC 5.5.1.1
   4-Carboxy-2-hydroxymuconate semialdehyde -> 2-Hydroxy-2-hydropyrone-4,6-dicarboxylate  (cytosol)
   Genes: gnl_DSMZ_unitig_0_quiver_consensus_4489584_4488469

Genes: gnl_DSMZ_unitig_0_quiver_consensus_2038222_2038704, gnl_DSMZ_unitig_0_quiver_consensus_6969781_6967994, gnl_DSMZ_unitig_0_quiver_consensus_521576_522781, gnl_DSMZ_unitig_0_quiver_consensus_1266793_1265372, gnl_DSMZ_unitig_0_quiver_consensus_1271596_1270181, gnl_DSMZ_unitig_0_quiver_consensus_2336076_2337554, gnl_DSMZ_unitig_0_quiver_consensus_240730_242166, gnl_DSMZ_unitig_0_quiver_consensus_2675802_2677316, gnl_DSMZ_unitig_0_quiver_consensus_3129301_3130752, gnl_DSMZ_unitig_0_quiver_consensus_3474543_3475964, gnl_DSMZ_unitig_0_quiver_consensus_3929091_3930473, gnl_DSMZ_unitig_0_quiver_consensus_398703_397282, gnl_DSMZ_unitig_0_quiver_consensus_4062040_4060589, gnl_DSMZ_unitig_0_quiver_consensus_4098407_4096932, gnl_DSMZ_unitig_0_quiver_consensus_4192410_4190968, gnl_DSMZ_unitig_0_quiver_consensus_4339104_4340543, gnl_DSMZ_unitig_0_quiver_consensus_5575875_5574460, gnl_DSMZ_unitig_0_quiver_consensus_5932829_5931387, gnl_DSMZ_unitig_0_quiver_consensus_6231957_6233459, gnl_DSMZ_unitig_0_quiver_consensus_6529508_6530965, gnl_DSMZ_unitig_0_quiver_consensus_6859512_6858040, gnl_DSMZ_unitig_0_quiver_consensus_819159_820610, gnl_DSMZ_unitig_0_quiver_consensus_839521_840966, gnl_DSMZ_unitig_0_quiver_consensus_4489584_4488469, gnl_DSMZ_unitig_0_quiver_consensus_5267955_5267329